Microbial metabolism in diverse environments - Mycobacterium spongiae (part 1 of 2)
KEGG pathway mspg01120
Organism: Mycobacterium spongiae (Prokaryotes > Bacteria > Actinomycetota > Mycobacterium)
The steps and any description are KEGG's general ones. This genome's genes are matched to them by orthology.
Class: Pathway map

Pentose phosphate pathway (Pentose phosphate cycle) (module M00004, complete in this genome)
1. beta-D-Glucose 6-phosphate <=> D-Glucono-1,5-lactone 6-phosphate. beta-D-Glucose 6-phosphate + NADP+ <=> D-Glucono-1,5-lactone 6-phosphate + NADPH + H+ (R02736, EC 1.1.1.363, 1.1.1.49). Catalysed by glucose-6-phosphate 1-dehydrogenase: F6B93_09335. Alternatively: beta-D-Glucose 6-phosphate + NAD+ <=> D-Glucono-1,5-lactone 6-phosphate + NADH + H+ (R10907, EC 1.1.1.363). Catalysed by glucose-6-phosphate 1-dehydrogenase: F6B93_09335.
2. D-Glucono-1,5-lactone 6-phosphate <=> 6-Phospho-D-gluconate. D-Glucono-1,5-lactone 6-phosphate + H2O <=> 6-Phospho-D-gluconate (R02035, EC 3.1.1.31). Catalysed by 6-phosphogluconolactonase: pgl (F6B93_09325).
3. 6-Phospho-D-gluconate <=> D-Ribulose 5-phosphate. 6-Phospho-D-gluconate + NADP+ <=> D-Ribulose 5-phosphate + CO2 + NADPH + H+ (R01528, EC 1.1.1.44). Catalysed by 6-phosphogluconate dehydrogenase: gndA (F6B93_11265), gnd (F6B93_17365). Alternatively: 6-Phospho-D-gluconate + NAD+ <=> D-Ribulose 5-phosphate + CO2 + NADH + H+ (R10221, EC 1.1.1.343). Catalysed by 6-phosphogluconate dehydrogenase: gndA, gnd.
4. D-Ribulose 5-phosphate <=> D-Xylulose 5-phosphate (R01529, EC 5.1.3.1). Catalysed by ribulose-phosphate 3-epimerase: rpe (F6B93_09130).
5. From the product of step 3: D-Ribulose 5-phosphate <=> D-Ribose 5-phosphate. D-Ribose 5-phosphate <=> D-Ribulose 5-phosphate (R01056, EC 5.3.1.6). Catalysed by ribose 5-phosphate isomerase B: F6B93_15590.
6. D-Ribose 5-phosphate + D-Xylulose 5-phosphate <=> Sedoheptulose 7-phosphate + D-Glyceraldehyde 3-phosphate. Sedoheptulose 7-phosphate + D-Glyceraldehyde 3-phosphate <=> D-Ribose 5-phosphate + D-Xylulose 5-phosphate (R01641, EC 2.2.1.1). Catalysed by transketolase: F6B93_09345.
7. Sedoheptulose 7-phosphate + D-Glyceraldehyde 3-phosphate <=> D-Erythrose 4-phosphate + D-Fructose 6-phosphate (R08575, EC 2.2.1.2). Catalysed by transaldolase: tal (F6B93_09340).
8. D-Erythrose 4-phosphate + D-Xylulose 5-phosphate <=> D-Fructose 6-phosphate + D-Glyceraldehyde 3-phosphate. D-Fructose 6-phosphate + D-Glyceraldehyde 3-phosphate <=> D-Erythrose 4-phosphate + D-Xylulose 5-phosphate (R01067, EC 2.2.1.1). Catalysed by transketolase: F6B93_09345.
9. D-Fructose 6-phosphate <=> alpha-D-Glucose 6-phosphate. alpha-D-Glucose 6-phosphate <=> D-Fructose 6-phosphate (R13199, EC 5.3.1.9). Catalysed by glucose-6-phosphate isomerase: F6B93_18370.
10. alpha-D-Glucose 6-phosphate <=> beta-D-Glucose 6-phosphate (R02739, EC 5.3.1.9). Catalysed by glucose-6-phosphate isomerase: F6B93_18370.

Methylcitrate cycle (module M00982, complete in this genome)
1. Oxaloacetate + Propanoyl-CoA <=> 2-Methylcitrate. 2-Methylcitrate + CoA <=> Propanoyl-CoA + Oxaloacetate + H2O (R00931, EC 2.3.3.5). Catalysed by 2-methylcitrate synthase: F6B93_17305.
2. 2-Methylcitrate <=> 2-Methyl-trans-aconitate. Reaction R11263. No gene is listed for this step.
3. 2-Methyl-trans-aconitate <=> (Z)-But-2-ene-1,2,3-tricarboxylate. Reaction R11264. No gene is listed for this step.
- Alternative to steps 2-3: 2-Methylcitrate <=> (Z)-But-2-ene-1,2,3-tricarboxylate. 2-Methylcitrate <=> (Z)-But-2-ene-1,2,3-tricarboxylate + H2O (R04424, EC 4.2.1.79). Catalysed by 2-methylcitrate dehydratase: F6B93_17315.
4. (Z)-But-2-ene-1,2,3-tricarboxylate <=> (2S,3R)-3-Hydroxybutane-1,2,3-tricarboxylate. (2S,3R)-3-Hydroxybutane-1,2,3-tricarboxylate <=> (Z)-But-2-ene-1,2,3-tricarboxylate + H2O (R04425, EC 4.2.1.99). Catalysed by aconitate hydratase A / 2-methylisocitrate dehydratase: acnA (F6B93_09475).
5. (2S,3R)-3-Hydroxybutane-1,2,3-tricarboxylate <=> Succinate. (2S,3R)-3-Hydroxybutane-1,2,3-tricarboxylate <=> Pyruvate + Succinate (R00409, EC 4.1.3.30). Catalysed by isocitrate/methylisocitrate lyase: aceA (F6B93_03180), F6B93_11655; methylisocitrate lyase: prpB (F6B93_17310).
6. Succinate <=> Fumarate. Quinone + Succinate <=> Hydroquinone + Fumarate (R02164, EC 1.3.5.1). Catalysed by succinate dehydrogenase flavoprotein subunit: F6B93_01945, F6B93_05185; succinate dehydrogenase iron-sulfur subunit: F6B93_01940, sdhB (F6B93_05180); succinate dehydrogenase cytochrome b subunit: sdhC (F6B93_05195); succinate dehydrogenase membrane anchor subunit: F6B93_05190.
7. Fumarate <=> (S)-Malate. (S)-Malate <=> Fumarate + H2O (R01082, EC 4.2.1.2). Catalysed by fumarate hydratase, class II: F6B93_17460.
8. (S)-Malate <=> Oxaloacetate. (S)-Malate + NAD+ <=> Oxaloacetate + NADH + H+ (R00342, EC 1.1.1.37). Catalysed by malate dehydrogenase: F6B93_16785. Alternatively: (S)-Malate + Quinone <=> Oxaloacetate + Hydroquinone (R00361, EC 1.1.5.4). Catalysed by malate dehydrogenase (quinone): mqo (F6B93_07605).

Assimilatory sulfate reduction, sulfate => H2S (module M00176, complete in this genome)
1. Sulfate <=> Adenylyl sulfate. ATP + Sulfate <=> Diphosphate + Adenylyl sulfate (R00529, EC 2.7.7.4). Catalysed by bifunctional enzyme CysN/CysC: cysC (F6B93_16535); sulfate adenylyltransferase subunit 2: cysD (F6B93_16540).
2. Adenylyl sulfate <=> 3'-Phosphoadenylyl sulfate. ATP + Adenylyl sulfate <=> ADP + 3'-Phosphoadenylyl sulfate (R00509, EC 2.7.1.25). Catalysed by bifunctional enzyme CysN/CysC: cysC.
3. 3'-Phosphoadenylyl sulfate <=> Sulfite. Thioredoxin + 3'-Phosphoadenylyl sulfate <=> Thioredoxin disulfide + Sulfite + Adenosine 3',5'-bisphosphate (R02021, EC 1.8.4.8). Catalysed by phosphoadenosine phosphosulfate reductase: F6B93_15080.
4. Sulfite <=> Hydrogen sulfide. Hydrogen sulfide + 6 Oxidized ferredoxin + 3 H2O <=> Sulfite + 6 Reduced ferredoxin + 6 H+ (R00859, EC 1.8.7.1). Catalysed by sulfite reductase (ferredoxin): F6B93_15075.

Dissimilatory nitrate reduction, nitrate => ammonia (module M00530, complete in this genome)
1. Nitrate <=> Nitrite. Nitrite + Acceptor + H2O <=> Nitrate + Reduced acceptor (R00798, EC 1.7.99.-). Catalysed by nitrate reductase / nitrite oxidoreductase, alpha subunit: F6B93_02335; nitrate reductase / nitrite oxidoreductase, beta subunit: narH (F6B93_02340); nitrate reductase gamma subunit: narI (F6B93_02350). Alternatively: Nitrate + Hydroquinone <=> Nitrite + Quinone + H2O (R09497, EC 1.7.5.1). Catalysed by nitrate reductase / nitrite oxidoreductase, alpha subunit: F6B93_02335; nitrate reductase / nitrite oxidoreductase, beta subunit: narH; nitrate reductase gamma subunit: narI.
2. Nitrite <=> Ammonia. Ammonia + 3 NAD+ + 2 H2O <=> Nitrite + 3 NADH + 3 H+ (R00787, EC 1.7.1.15). Catalysed by nitrite reductase (NADH) large subunit: nirB (F6B93_01980); nitrite reductase (NADH) small subunit: nirD (F6B93_01985).

Phosphate acetyltransferase-acetate kinase pathway, acetyl-CoA => acetate (module M00579, complete in this genome)
1. Acetyl-CoA <=> Acetyl phosphate. Acetyl-CoA + Orthophosphate <=> CoA + Acetyl phosphate (R00230, EC 2.3.1.8). Catalysed by phosphate acetyltransferase: F6B93_02795.
2. Acetyl phosphate <=> Acetate. ATP + Acetate <=> ADP + Acetyl phosphate (R00315, EC 2.7.2.1). Catalysed by acetate kinase: F6B93_02800.

Reductive citrate cycle (Arnon-Buchanan cycle) (module M00173, partly present)
1. Acetyl-CoA <=> Pyruvate. 2 Reduced ferredoxin + Acetyl-CoA + CO2 + 2 H+ <=> 2 Oxidized ferredoxin + Pyruvate + CoA (R01196, EC 1.2.7.11). Catalysed by 2-oxoglutarate/2-oxoacid ferredoxin oxidoreductase subunit alpha: F6B93_12440, F6B93_15510; 2-oxoglutarate/2-oxoacid ferredoxin oxidoreductase subunit beta: F6B93_12435, F6B93_15505.
2. Pyruvate <=> Phosphoenolpyruvate. ATP + Pyruvate + H2O <=> AMP + Phosphoenolpyruvate + Orthophosphate (R00199, EC 2.7.9.2). Catalysed by pyruvate, water dikinase: ppsA (F6B93_12680). Alternatively: ATP + Pyruvate + Orthophosphate <=> AMP + Phosphoenolpyruvate + Diphosphate (R00206, EC 2.7.9.1). Catalysed by pyruvate, orthophosphate dikinase: F6B93_17335.
3. Phosphoenolpyruvate <=> Oxaloacetate. Orthophosphate + Oxaloacetate <=> H2O + Phosphoenolpyruvate + CO2 (R00345, EC 4.1.1.31). Catalysed by phosphoenolpyruvate carboxylase: F6B93_09310.
- Alternative to steps 2-3: Pyruvate <=> Oxaloacetate. ATP + Pyruvate + HCO3- <=> ADP + Orthophosphate + Oxaloacetate (R00344, EC 6.4.1.1). Catalysed by pyruvate carboxylase: F6B93_07075.
4. Oxaloacetate <=> (S)-Malate. Reaction R00342 (F6B93_16785), as in step 8 of module M00982.
5. (S)-Malate <=> Fumarate. Reaction R01082 (F6B93_17460), as in step 7 of module M00982.
6. Fumarate <=> Succinate. Reaction R02164 (F6B93_01945, F6B93_05185, F6B93_01940, sdhB, sdhC, F6B93_05190), as in step 6 of module M00982.
7. Succinate <=> Succinyl-CoA. ATP + Succinate + CoA <=> ADP + Orthophosphate + Succinyl-CoA (R00405, EC 6.2.1.5). Catalysed by succinyl-CoA synthetase alpha subunit: sucD (F6B93_18335); succinyl-CoA synthetase beta subunit: sucC (F6B93_18340).
8. Succinyl-CoA <=> 2-Oxoglutarate. 2 Reduced ferredoxin + Succinyl-CoA + CO2 + 2 H+ <=> 2 Oxidized ferredoxin + 2-Oxoglutarate + CoA (R01197, EC 1.2.7.11, 1.2.7.3). Catalysed by 2-oxoglutarate/2-oxoacid ferredoxin oxidoreductase subunit alpha: F6B93_12440, F6B93_15510; 2-oxoglutarate/2-oxoacid ferredoxin oxidoreductase subunit beta: F6B93_12435, F6B93_15505; 2-oxoglutarate ferredoxin oxidoreductase subunit delta: F6B93_12445; 2-oxoglutarate ferredoxin oxidoreductase subunit gamma: F6B93_12450.
9. 2-Oxoglutarate <=> Isocitrate. Isocitrate + NADP+ <=> 2-Oxoglutarate + CO2 + NADPH + H+ (R00267, EC 1.1.1.42). Catalysed by isocitrate dehydrogenase: F6B93_00895, F6B93_05105, F6B93_20520.
10. Isocitrate <=> cis-Aconitate. Isocitrate <=> cis-Aconitate + H2O (R01900, EC 4.2.1.3). Catalysed by aconitate hydratase A / 2-methylisocitrate dehydratase: acnA.
11. cis-Aconitate <=> Citrate. Citrate <=> cis-Aconitate + H2O (R01325, EC 4.2.1.3). Catalysed by aconitate hydratase A / 2-methylisocitrate dehydratase: acnA.
12. Citrate <=> (3S)-Citryl-CoA. Reaction R01322. No gene is listed for this step.
13. (3S)-Citryl-CoA <=> Oxaloacetate + Acetyl-CoA. Reaction R00354. No gene is listed for this step.

Reductive pentose phosphate cycle (Calvin cycle) (module M00165, partly present)
1. CO2 + D-Ribulose 1,5-bisphosphate <=> 3-Phospho-D-glycerate. Reaction R00024. No gene is listed for this step.
2. 3-Phospho-D-glycerate <=> 3-Phospho-D-glyceroyl phosphate. ATP + 3-Phospho-D-glycerate <=> ADP + 3-Phospho-D-glyceroyl phosphate (R01512, EC 2.7.2.3). Catalysed by phosphoglycerate kinase: pgk (F6B93_09280).
3. 3-Phospho-D-glyceroyl phosphate <=> D-Glyceraldehyde 3-phosphate. D-Glyceraldehyde 3-phosphate + Orthophosphate + NAD+ <=> 3-Phospho-D-glyceroyl phosphate + NADH + H+ (R01061, EC 1.2.1.12). Catalysed by glyceraldehyde 3-phosphate dehydrogenase (phosphorylating): gap (F6B93_09275).
4. D-Glyceraldehyde 3-phosphate <=> Glycerone phosphate (R01015, EC 5.3.1.1). Catalysed by triosephosphate isomerase (TIM): F6B93_09285.
5. D-Glyceraldehyde 3-phosphate + Glycerone phosphate <=> D-Fructose 1,6-bisphosphate. D-Fructose 1,6-bisphosphate <=> Glycerone phosphate + D-Glyceraldehyde 3-phosphate (R01068, EC 4.1.2.13). Catalysed by fructose-bisphosphate aldolase, class I: F6B93_05935; fructose-bisphosphate aldolase, class II: fbaA (F6B93_02635).
6. D-Fructose 1,6-bisphosphate <=> D-Fructose 6-phosphate. D-Fructose 1,6-bisphosphate + H2O <=> D-Fructose 6-phosphate + Orthophosphate (R00762, EC 3.1.3.11). Catalysed by fructose-1,6-bisphosphatase II: glpX (F6B93_17455); fructose-bisphosphatase: F6B93_05725.
7. D-Fructose 6-phosphate + D-Glyceraldehyde 3-phosphate <=> D-Erythrose 4-phosphate + D-Xylulose 5-phosphate. Reaction R01067 (F6B93_09345), as in step 8 of module M00004.
8. D-Erythrose 4-phosphate + Glycerone phosphate <=> Sedoheptulose 1,7-bisphosphate. Sedoheptulose 1,7-bisphosphate <=> Glycerone phosphate + D-Erythrose 4-phosphate (R01829, EC 4.1.2.13). Catalysed by fructose-bisphosphate aldolase, class I: F6B93_05935; fructose-bisphosphate aldolase, class II: fbaA.
9. From the product of step 7: D-Erythrose 4-phosphate + D-Fructose 6-phosphate <=> Sedoheptulose 7-phosphate + D-Glyceraldehyde 3-phosphate. Reaction R08575 (tal), as in step 7 of module M00004.
10. From the product of step 8: Sedoheptulose 1,7-bisphosphate <=> Sedoheptulose 7-phosphate. Reaction R01845. No gene is listed for this step.
11. Sedoheptulose 7-phosphate + D-Glyceraldehyde 3-phosphate <=> D-Ribose 5-phosphate + D-Xylulose 5-phosphate. Reaction R01641 (F6B93_09345), as in step 6 of module M00004.
12. D-Ribose 5-phosphate <=> D-Ribulose 5-phosphate. Reaction R01056 (F6B93_15590), as in step 5 of module M00004.
13. From the product of step 11: D-Xylulose 5-phosphate <=> D-Ribulose 5-phosphate. Reaction R01529 (rpe), as in step 4 of module M00004.
14. D-Ribulose 5-phosphate <=> D-Ribulose 1,5-bisphosphate. Reaction R01523. No gene is listed for this step.

F420 biosynthesis, archaea (module M00378, partly present)
1. 5-Amino-6-(1-D-ribitylamino)uracil <=> 5-Amino-5-(4-hydroxybenzyl)-6-(D-ribitylimino)-5,6-dihydrouracil. 5-Amino-6-(1-D-ribitylamino)uracil + L-Tyrosine + S-Adenosyl-L-methionine <=> 5-Amino-5-(4-hydroxybenzyl)-6-(D-ribitylimino)-5,6-dihydrouracil + Iminoglycine + L-Methionine + 5'-Deoxyadenosine (R12161, EC 2.5.1.147). Catalysed by FO synthase: F6B93_17105.
2. 5-Amino-5-(4-hydroxybenzyl)-6-(D-ribitylimino)-5,6-dihydrouracil <=> 7,8-Didemethyl-8-hydroxy-5-deazariboflavin. 5-Amino-5-(4-hydroxybenzyl)-6-(D-ribitylimino)-5,6-dihydrouracil + S-Adenosyl-L-methionine <=> 7,8-Didemethyl-8-hydroxy-5-deazariboflavin + Ammonia + L-Methionine + 5'-Deoxyadenosine (R12162, EC 4.3.1.32). Catalysed by FO synthase: F6B93_17105.
3. New starting compound: (2S)-2-Phospholactate <=> (2S)-Lactyl-2-diphospho-5'-guanosine. (2S)-2-Phospholactate + GTP <=> (2S)-Lactyl-2-diphospho-5'-guanosine + Diphosphate (R09397, EC 2.7.7.68). Catalysed by 2-phospho-L-lactate/phosphoenolpyruvate guanylyltransferase: cofC (F6B93_07000).
4. (2S)-Lactyl-2-diphospho-5'-guanosine + 7,8-Didemethyl-8-hydroxy-5-deazariboflavin <=> Coenzyme F420-0. 7,8-Didemethyl-8-hydroxy-5-deazariboflavin + (2S)-Lactyl-2-diphospho-5'-guanosine <=> Coenzyme F420-0 + GMP (R09398, EC 2.7.8.28). Catalysed by LPPG:FO 2-phospho-L-lactate transferase: F6B93_05485.
5. Coenzyme F420-0 <=> Coenzyme F420-1. Coenzyme F420-0 + GTP + L-Glutamate <=> Coenzyme F420-1 + GDP + Orthophosphate (R09399, EC 6.3.2.31). Catalysed by dehydro coenzyme F420 reductase / coenzyme F420-0:L-glutamate ligase / coenzyme F420-1:gamma-L-glutamate ligase: F6B93_05480.
6. Coenzyme F420-1 <=> Coenzyme F420. Coenzyme F420-1 + GTP + L-Glutamate <=> Coenzyme F420 + GDP + Orthophosphate (R09400, EC 6.3.2.34). Catalysed by dehydro coenzyme F420 reductase / coenzyme F420-0:L-glutamate ligase / coenzyme F420-1:gamma-L-glutamate ligase: F6B93_05480.

Trans-cinnamate degradation, trans-cinnamate => acetyl-CoA (module M00545, partly present)
1. trans-Cinnamate <=> cis-3-(3-Carboxyethenyl)-3,5-cyclohexadiene-1,2-diol. Reaction R06783. No gene is listed for this step.
2. cis-3-(3-Carboxyethenyl)-3,5-cyclohexadiene-1,2-diol <=> trans-2,3-Dihydroxycinnamate. Reaction R06785. No gene is listed for this step.
3. From the substrate of step 1: trans-Cinnamate => trans-3-Hydroxycinnamate. Reaction R06781. No gene is listed for this step.
4. trans-3-Hydroxycinnamate <=> trans-2,3-Dihydroxycinnamate. trans-3-Hydroxycinnamate + Oxygen + NADH + H+ <=> trans-2,3-Dihydroxycinnamate + H2O + NAD+ (R06787, EC 1.14.13.127). Catalysed by 3-(3-hydroxy-phenyl)propionate hydroxylase: F6B93_03510.
5. trans-2,3-Dihydroxycinnamate <=> 2-Hydroxy-6-ketononatrienedioate. Reaction R06788. No gene is listed for this step.
6. 2-Hydroxy-6-ketononatrienedioate <=> 2-Hydroxy-2,4-pentadienoate. 2-Hydroxy-6-ketononatrienedioate + H2O <=> 2-Hydroxy-2,4-pentadienoate + Fumarate (R06789, EC 3.7.1.14). Catalysed by 2-hydroxy-6-oxonona-2,4-dienedioate hydrolase: F6B93_19085.
7. 2-Hydroxy-2,4-pentadienoate <=> 4-Hydroxy-2-oxopentanoate. 2-Hydroxy-2,4-pentadienoate + H2O <=> 4-Hydroxy-2-oxopentanoate (R02601, EC 4.2.1.80). Catalysed by 2-keto-4-pentenoate hydratase: F6B93_20295.
8. 4-Hydroxy-2-oxopentanoate <=> Acetaldehyde. Acetaldehyde + Pyruvate <=> 4-Hydroxy-2-oxopentanoate (R00750, EC 4.1.3.39). Catalysed by 4-hydroxy 2-oxovalerate aldolase: dmpG (F6B93_20285).
9. Acetaldehyde <=> Acetyl-CoA. Acetaldehyde + CoA + NAD+ <=> Acetyl-CoA + NADH + H+ (R00228, EC 1.2.1.10). Catalysed by acetaldehyde dehydrogenase: F6B93_20290.

Further reactions
- Acetyl-CoA <=> Malonyl-CoA. ATP + Acetyl-CoA + HCO3- <=> ADP + Orthophosphate + Malonyl-CoA (R00742, EC 6.4.1.2). Catalysed by acetyl-CoA carboxylase biotin carboxyl carrier protein: F6B93_05690; acetyl-CoA/propionyl-CoA/long-chain acyl-CoA carboxylase, biotin carboxylase, biotin carboxyl carrier protein: F6B93_05355; acetyl-CoA/propionyl-CoA carboxylase carboxyl transferase subunit: F6B93_13975.
- 3-Hydroxypropionyl-CoA <=> Propenoyl-CoA. 3-Hydroxypropionyl-CoA <=> Propenoyl-CoA + H2O (R03045, EC 4.2.1.116, 4.2.1.17). Catalysed by enoyl-CoA hydratase: F6B93_06705, F6B93_09455, F6B93_15725, F6B93_17610; 3-hydroxyacyl-CoA dehydrogenase / enoyl-CoA hydratase / 3-hydroxybutyryl-CoA epimerase: F6B93_18915; 3-hydroxypropionyl-coenzyme A dehydratase: F6B93_09875.
- Propanoyl-CoA <=> (S)-Methylmalonyl-CoA. ATP + Propanoyl-CoA + HCO3- <=> ADP + Orthophosphate + (S)-Methylmalonyl-CoA (R01859, EC 6.4.1.3). Catalysed by acetyl-CoA/propionyl-CoA/long-chain acyl-CoA carboxylase, biotin carboxylase, biotin carboxyl carrier protein: F6B93_05355; acetyl-CoA/propionyl-CoA carboxylase carboxyl transferase subunit: F6B93_13975; propionyl-CoA/long-chain acyl-CoA carboxylase carboxyl transferase subunit: F6B93_05380; acyl-CoA carboxylase epsilon subunit: F6B93_05375.
- (S)-Methylmalonyl-CoA <=> (R)-Methylmalonyl-CoA. (R)-Methylmalonyl-CoA <=> (S)-Methylmalonyl-CoA (R02765, EC 5.1.99.1). Catalysed by methylmalonyl-CoA/ethylmalonyl-CoA epimerase: mce (F6B93_16300).
- (R)-Methylmalonyl-CoA <=> Succinyl-CoA (R00833, EC 5.4.99.2). Catalysed by methylmalonyl-CoA mutase: mutA (F6B93_09570), scpA (F6B93_09575).
- 2-Methylfumaryl-CoA <=> 3-Methylfumaryl-CoA (R09283, EC 5.4.1.3). Catalysed by 2-methylfumaryl-CoA isomerase: F6B93_16130.
- Crotonoyl-CoA <=> (S)-3-Hydroxybutanoyl-CoA. (S)-3-Hydroxybutanoyl-CoA <=> Crotonoyl-CoA + H2O (R03026, EC 4.2.1.17). Catalysed by enoyl-CoA hydratase: F6B93_06705, F6B93_09455, F6B93_15725, F6B93_17610; 3-hydroxyacyl-CoA dehydrogenase / enoyl-CoA hydratase / 3-hydroxybutyryl-CoA epimerase: F6B93_18915.
- (S)-3-Hydroxybutanoyl-CoA <=> Acetoacetyl-CoA. (S)-3-Hydroxybutanoyl-CoA + NAD+ <=> Acetoacetyl-CoA + NADH + H+ (R01975, EC 1.1.1.35). Catalysed by 3-hydroxyacyl-CoA dehydrogenase / enoyl-CoA hydratase / 3-hydroxybutyryl-CoA epimerase: F6B93_18915.
- Acetoacetyl-CoA <=> Acetyl-CoA. 2 Acetyl-CoA <=> CoA + Acetoacetyl-CoA (R00238, EC 2.3.1.16, 2.3.1.9). Catalysed by acetyl-CoA C-acetyltransferase: F6B93_01925, F6B93_11385, F6B93_12035, F6B93_16135, F6B93_16295, F6B93_17595, F6B93_18655, F6B93_18920, F6B93_20230; acetyl-CoA acyltransferase: F6B93_00745, F6B93_07765, F6B93_19115, F6B93_20345, F6B93_20425.
- (2S)-Ethylmalonyl-CoA <=> (2R)-Ethylmalonyl-CoA (R09979, EC 5.1.99.1). Catalysed by methylmalonyl-CoA/ethylmalonyl-CoA epimerase: mce.
- Oxaloacetate + Acetyl-CoA <=> Citrate. Citrate + CoA <=> Acetyl-CoA + H2O + Oxaloacetate (R00351, EC 2.3.3.1, 2.3.3.5). Catalysed by citrate synthase: F6B93_18765, F6B93_18775; 2-methylcitrate synthase: F6B93_17305.
- Isocitrate <=> Oxalosuccinate. Isocitrate + NADP+ <=> Oxalosuccinate + NADPH + H+ (R01899, EC 1.1.1.42). Catalysed by isocitrate dehydrogenase: F6B93_00895, F6B93_05105, F6B93_20520.
- Oxalosuccinate <=> 2-Oxoglutarate. Oxalosuccinate <=> 2-Oxoglutarate + CO2 (R00268, EC 1.1.1.42). Catalysed by isocitrate dehydrogenase: F6B93_00895, F6B93_05105, F6B93_20520.
- 2-Oxoglutarate <=> L-Glutamate. L-Glutamate + NADP+ + H2O <=> 2-Oxoglutarate + Ammonia + NADPH + H+ (R00248, EC 1.4.1.13). Catalysed by glutamate synthase (NADPH) large chain: gltB (F6B93_22180); glutamate synthase (NADPH) small chain: gltD (F6B93_22175).
- 5-Aminopentanoate <=> 5-Oxopentanoate. 5-Aminopentanoate + 2-Oxoglutarate <=> 5-Oxopentanoate + L-Glutamate (R02274, EC 2.6.1.48). Catalysed by 4-aminobutyrate aminotransferase / (S)-3-amino-2-methylpropionate transaminase / 5-aminovalerate transaminase: gabT (F6B93_08760).
- 5-Oxopentanoate <=> Glutarate. 5-Oxopentanoate + NAD+ + H2O <=> Glutarate + NADH + H+ (R02401, EC 1.2.1.20). Catalysed by succinate-semialdehyde dehydrogenase / glutarate-semialdehyde dehydrogenase: F6B93_01865, F6B93_10710.
- Glutaryl-CoA <=> Crotonoyl-CoA. Glutaryl-CoA + Electron-transferring flavoprotein <=> Crotonoyl-CoA + Reduced electron-transferring flavoprotein + CO2 (R02488, EC 1.3.8.6). Catalysed by glutaryl-CoA dehydrogenase: F6B93_02770.
- L-2-Aminoadipate 6-semialdehyde <=> L-2-Aminoadipate (R13037). Catalysed by L-aminoadipate-semialdehyde dehydrogenase: F6B93_05325.
- Glycine <=> L-Serine. 5,10-Methylenetetrahydrofolate + Glycine + H2O <=> Tetrahydrofolate + L-Serine (R00945, EC 2.1.2.1). Catalysed by glycine hydroxymethyltransferase: F6B93_00920, F6B93_17490.
- D-Glycerate <=> 2-Phospho-D-glycerate. D-Glycerate + ATP <=> 2-Phospho-D-glycerate + ADP (R08572, EC 2.7.1.165). Catalysed by glycerate 2-kinase: F6B93_13665, F6B93_17010.
- 2-Phospho-D-glycerate <=> Phosphoenolpyruvate. 2-Phospho-D-glycerate <=> Phosphoenolpyruvate + H2O (R00658, EC 4.2.1.11). Catalysed by enolase 1/2/3: eno (F6B93_17745).
- 2-(1,2-Epoxy-1,2-dihydrophenyl)acetyl-CoA <=> 2-Oxepin-2(3H)-ylideneacetyl-CoA (R09837, EC 5.3.3.18). Catalysed by 2-(1,2-epoxy-1,2-dihydrophenyl)acetyl-CoA isomerase: F6B93_11985.
- 3-Oxo-5,6-dehydrosuberyl-CoA <=> 5-Carboxy-2-pentenoyl-CoA. 3-Oxo-5,6-dehydrosuberyl-CoA + CoA <=> 5-Carboxy-2-pentenoyl-CoA + Acetyl-CoA (R09839, EC 2.3.1.223). Catalysed by 2-(1,2-epoxy-1,2-dihydrophenyl)acetyl-CoA isomerase: F6B93_11985.
- 5-Carboxy-2-pentenoyl-CoA <=> (3S)-3-Hydroxyadipyl-CoA. 5-Carboxy-2-pentenoyl-CoA + H2O <=> (3S)-3-Hydroxyadipyl-CoA (R06942, EC 4.2.1.17). Catalysed by enoyl-CoA hydratase: F6B93_06705, F6B93_09455, F6B93_15725, F6B93_17610; 3-hydroxyacyl-CoA dehydrogenase / enoyl-CoA hydratase / 3-hydroxybutyryl-CoA epimerase: F6B93_18915.
- (3S)-3-Hydroxyadipyl-CoA <=> 3-Oxoadipyl-CoA. (3S)-3-Hydroxyadipyl-CoA + NAD+ <=> 3-Oxoadipyl-CoA + NADH + H+ (R06941, EC 1.1.1.157, 1.1.1.35). Catalysed by 3-hydroxybutyryl-CoA dehydrogenase: F6B93_03185; 3-hydroxyacyl-CoA dehydrogenase / enoyl-CoA hydratase / 3-hydroxybutyryl-CoA epimerase: F6B93_18915.
- 3-Oxoadipyl-CoA <=> Succinyl-CoA. Succinyl-CoA + Acetyl-CoA <=> CoA + 3-Oxoadipyl-CoA (R00829, EC 2.3.1.16). Catalysed by acetyl-CoA acyltransferase: F6B93_00745, F6B93_07765, F6B93_19115, F6B93_20345, F6B93_20425.
- Acetate <=> Acetyl-CoA. ATP + Acetate + CoA <=> AMP + Diphosphate + Acetyl-CoA (R00235, EC 6.2.1.1). Catalysed by acetyl-CoA synthetase: acs (F6B93_21030).
- 10-Formyltetrahydrofolate <=> 5,10-Methenyltetrahydrofolate. 5,10-Methenyltetrahydrofolate + H2O <=> 10-Formyltetrahydrofolate + H+ (R01655, EC 3.5.4.9). Catalysed by methylenetetrahydrofolate dehydrogenase (NADP+) / methenyltetrahydrofolate cyclohydrolase: F6B93_05065.
- 5,10-Methenyltetrahydrofolate <=> 5,10-Methylenetetrahydrofolate. 5,10-Methylenetetrahydrofolate + NADP+ <=> 5,10-Methenyltetrahydrofolate + NADPH (R01220, EC 1.5.1.5). Catalysed by methylenetetrahydrofolate dehydrogenase (NADP+) / methenyltetrahydrofolate cyclohydrolase: F6B93_05065.
- Maleic acid <=> Fumarate (R01087, EC 5.2.1.1). Catalysed by maleate isomerase: F6B93_01350.
- (2R)-3-Sulfolactate <=> 3-Sulfopyruvate. (2R)-3-Sulfolactate + NAD+ <=> 3-Sulfopyruvate + NADH + H+ (R07136, EC 1.1.1.37). Catalysed by malate dehydrogenase: F6B93_16785.
- L-Aspartate <=> 4-Phospho-L-aspartate. ATP + L-Aspartate <=> ADP + 4-Phospho-L-aspartate (R00480, EC 2.7.2.4). Catalysed by aspartate kinase: F6B93_21355.
- 4-Phospho-L-aspartate <=> L-Aspartate 4-semialdehyde. L-Aspartate 4-semialdehyde + Orthophosphate + NADP+ <=> 4-Phospho-L-aspartate + NADPH + H+ (R02291, EC 1.2.1.11). Catalysed by aspartate-semialdehyde dehydrogenase: F6B93_21350.
- 3-Oxopropanoate <=> Acetyl-CoA. 3-Oxopropanoate + CoA + NAD+ <=> Acetyl-CoA + CO2 + NADH + H+ (R00705, EC 1.2.1.18, 1.2.1.27). Catalysed by malonate-semialdehyde dehydrogenase (acetylating) / methylmalonate-semialdehyde dehydrogenase: mmsA (F6B93_04555).
- 3-Oxopropanoate <=> Acetyl-CoA. 3-Oxopropanoate + CoA + NADP+ <=> Acetyl-CoA + CO2 + NADPH + H+ (R00706, EC 1.2.1.18). Catalysed by malonate-semialdehyde dehydrogenase (acetylating) / methylmalonate-semialdehyde dehydrogenase: mmsA.
- D-Fructose 6-phosphate <=> D-Fructose 1,6-bisphosphate. ATP + D-Fructose 6-phosphate <=> ADP + D-Fructose 1,6-bisphosphate (R00756, EC 2.7.1.11). Catalysed by ATP-dependent phosphofructokinase / diphosphate-dependent phosphofructokinase: F6B93_06885, F6B93_21560.
- Acetaldehyde <=> Acetate. Acetaldehyde + NAD+ + H2O <=> Acetate + NADH + H+ (R00710, EC 1.2.1.3). Catalysed by aldehyde dehydrogenase (NAD+): F6B93_01355, F6B93_01810, F6B93_02445, F6B93_15945, F6B93_16980, F6B93_19900.
- Acetaldehyde <=> Acetate. Acetaldehyde + NADP+ + H2O <=> Acetate + NADPH + H+ (R00711, EC 1.2.1.-). Catalysed by aldehyde dehydrogenase: F6B93_03135.
- Glycolate <=> Glyoxylate. Glycolate + Oxygen <=> Glyoxylate + Hydrogen peroxide (R00475, EC 1.1.3.15). Catalysed by glycolate dehydrogenase FAD-linked subunit: F6B93_14205, F6B93_16720.
- Glycolate <=> Glyoxylate. Glycolate + Acceptor <=> Glyoxylate + Reduced acceptor (R00476, EC 1.1.99.14). Catalysed by glycolate dehydrogenase FAD-linked subunit: F6B93_14205, F6B93_16720.
- Succinate + 2-Hydroxy-2,4-pentadienoate <=> 2-Hydroxy-6-oxonona-2,4-diene-1,9-dioate. 2-Hydroxy-2,4-pentadienoate + Succinate <=> 2-Hydroxy-6-oxonona-2,4-diene-1,9-dioate + H2O (R02603, EC 3.7.1.14). Catalysed by 2-hydroxy-6-oxonona-2,4-dienedioate hydrolase: F6B93_19085.
- (S)-Malate <=> Glyoxylate. (S)-Malate + CoA <=> Acetyl-CoA + H2O + Glyoxylate (R00472, EC 2.3.3.9). Catalysed by malate synthase: F6B93_11235.
- Pyruvate <=> Phosphoenolpyruvate. ATP + Pyruvate <=> ADP + Phosphoenolpyruvate (R00200, EC 2.7.1.40). Catalysed by pyruvate kinase: pyk (F6B93_10090).
- Phosphoenolpyruvate <=> Enolpyruvoyl-2-diphospho-5'-guanosine. Phosphoenolpyruvate + GTP <=> Enolpyruvoyl-2-diphospho-5'-guanosine + Diphosphate (R12646, EC 2.7.7.105). Catalysed by 2-phospho-L-lactate/phosphoenolpyruvate guanylyltransferase: cofC.
- Enolpyruvoyl-2-diphospho-5'-guanosine + 7,8-Didemethyl-8-hydroxy-5-deazariboflavin <=> Dehydro coenzyme F420-0. Enolpyruvoyl-2-diphospho-5'-guanosine + 7,8-Didemethyl-8-hydroxy-5-deazariboflavin <=> GMP + Dehydro coenzyme F420-0 (R12648, EC 2.7.8.28). Catalysed by LPPG:FO 2-phospho-L-lactate transferase: F6B93_05485.
- Dehydro coenzyme F420-0 <=> Coenzyme F420-0. Coenzyme F420-0 + FMN <=> Dehydro coenzyme F420-0 + Reduced FMN (R12720, EC 1.3.8.17). Catalysed by dehydro coenzyme F420 reductase / coenzyme F420-0:L-glutamate ligase / coenzyme F420-1:gamma-L-glutamate ligase: F6B93_05480.
- Pyruvate <=> Acetyl-CoA. Pyruvate + CoA + NAD+ <=> Acetyl-CoA + CO2 + NADH + H+ (R00209, EC 1.2.1.104). Catalysed by pyruvate dehydrogenase E1 component: aceE (F6B93_13945); dihydrolipoyl dehydrogenase: lpdA (F6B93_03155); pyruvate dehydrogenase E2 component (dihydrolipoyllysine-residue acetyltransferase): sucB (F6B93_13715).
- Pyruvate + Succinate semialdehyde <=> 2,4-Dihydroxyhept-2-enedioate. Succinate semialdehyde + Pyruvate <=> 2,4-Dihydroxyhept-2-enedioate (R01647, EC 4.1.2.52). Catalysed by 4-hydroxy-2-oxoheptanedioate aldolase: F6B93_09085.
- Succinate semialdehyde <=> Succinate. Succinate semialdehyde + NAD+ + H2O <=> Succinate + NADH + H+ (R00713, EC 1.2.1.16). Catalysed by succinate-semialdehyde dehydrogenase / glutarate-semialdehyde dehydrogenase: F6B93_01865, F6B93_10710.
- Succinate semialdehyde <=> Succinate. Succinate semialdehyde + NADP+ + H2O <=> Succinate + NADPH + H+ (R00714, EC 1.2.1.16, 1.2.1.79). Catalysed by succinate-semialdehyde dehydrogenase / glutarate-semialdehyde dehydrogenase: F6B93_01865, F6B93_10710.
- (S)-3-Hydroxybutanoyl-CoA <=> Acetoacetyl-CoA. (S)-3-Hydroxybutanoyl-CoA + NADP+ <=> Acetoacetyl-CoA + NADPH + H+ (R01976, EC 1.1.1.157). Catalysed by 3-hydroxybutyryl-CoA dehydrogenase: F6B93_03185.
- Oxaloacetate <=> Phosphoenolpyruvate. GTP + Oxaloacetate <=> GDP + Phosphoenolpyruvate + CO2 (R00431, EC 4.1.1.32). Catalysed by phosphoenolpyruvate carboxykinase (GTP): F6B93_01705.
- Oxaloacetate <=> Phosphoenolpyruvate. ITP + Oxaloacetate <=> IDP + Phosphoenolpyruvate + CO2 (R00726, EC 4.1.1.32). Catalysed by phosphoenolpyruvate carboxykinase (GTP): F6B93_01705.
- Adipyl-CoA <=> 5-Carboxy-2-pentenoyl-CoA. Adipyl-CoA + FAD <=> 5-Carboxy-2-pentenoyl-CoA + FADH2 (R06943, EC 1.3.99.-). Catalysed by acyl-CoA dehydrogenase: F6B93_16145.
- L-Glutamate <=> L-Glutamine. 2 L-Glutamate + NADP+ <=> L-Glutamine + 2-Oxoglutarate + NADPH + H+ (R00114, EC 1.4.1.13). Catalysed by glutamate synthase (NADPH) large chain: gltB; glutamate synthase (NADPH) small chain: gltD.
- L-Glutamate <=> 2-Oxoglutarate. L-Glutamate + NAD+ + H2O <=> 2-Oxoglutarate + Ammonia + NADH + H+ (R00243, EC 1.4.1.2). Catalysed by glutamate dehydrogenase: F6B93_15655.
- 2-Oxoglutarate <=> Succinyl-CoA. 2-Oxoglutarate + CoA + NAD+ <=> Succinyl-CoA + CO2 + NADH + H+ (R08549, EC 1.2.1.105). Catalysed by dihydrolipoyl dehydrogenase: lpdA; multifunctional 2-oxoglutarate metabolism enzyme: F6B93_16770.
- L-Glutamate <=> 4-Aminobutanoate. L-Glutamate <=> 4-Aminobutanoate + CO2 (R00261, EC 4.1.1.15). Catalysed by glutamate decarboxylase: F6B93_04755.
- 4-Aminobutanoate <=> Succinate semialdehyde. 4-Aminobutanoate + 2-Oxoglutarate <=> Succinate semialdehyde + L-Glutamate (R01648, EC 2.6.1.19). Catalysed by 4-aminobutyrate aminotransferase / (S)-3-amino-2-methylpropionate transaminase / 5-aminovalerate transaminase: gabT.
- L-Glutamate <=> L-Glutamyl-tRNA(Glu). tRNA(Glu) + L-Glutamate + ATP <=> L-Glutamyl-tRNA(Glu) + Diphosphate + AMP (R05578, EC 6.1.1.17). Catalysed by glutamyl-tRNA synthetase: F6B93_06950.
- L-Glutamyl-tRNA(Glu) <=> (S)-4-Amino-5-oxopentanoate. L-Glutamyl-tRNA(Glu) + NADPH + H+ <=> (S)-4-Amino-5-oxopentanoate + tRNA(Glu) + NADP+ (R04109, EC 1.2.1.70). Catalysed by glutamyl-tRNA reductase: F6B93_03400.
- (S)-4-Amino-5-oxopentanoate <=> 5-Aminolevulinate. 5-Aminolevulinate <=> (S)-4-Amino-5-oxopentanoate (R02272, EC 5.4.3.8). Catalysed by glutamate-1-semialdehyde 2,1-aminomutase: hemL (F6B93_03525).
- 5-Aminolevulinate <=> Porphobilinogen. 2 5-Aminolevulinate <=> Porphobilinogen + 2 H2O (R00036, EC 4.2.1.24). Catalysed by porphobilinogen synthase: hemB (F6B93_03415).
- Porphobilinogen <=> Hydroxymethylbilane. 4 Porphobilinogen + H2O <=> Hydroxymethylbilane + 4 Ammonia (R00084, EC 2.5.1.61). Catalysed by hydroxymethylbilane synthase: hemC (F6B93_03405).
- Hydroxymethylbilane <=> Uroporphyrinogen III. Hydroxymethylbilane <=> Uroporphyrinogen III + H2O (R03165, EC 4.2.1.75). Catalysed by uroporphyrinogen-III synthase: F6B93_02000; uroporphyrinogen III methyltransferase / synthase: F6B93_03410.
- Uroporphyrinogen III <=> Precorrin 2. 2 S-Adenosyl-L-methionine + Uroporphyrinogen III <=> 2 S-Adenosyl-L-homocysteine + Precorrin 2 (R03194, EC 2.1.1.107). Catalysed by uroporphyrin-III C-methyltransferase / precorrin-2 dehydrogenase / sirohydrochlorin ferrochelatase: cobA (F6B93_07630); uroporphyrinogen III methyltransferase / synthase: F6B93_03410.
- Precorrin 2 <=> Sirohydrochlorin. Precorrin 2 + NAD+ <=> Sirohydrochlorin + NADH + H+ (R03947, EC 1.3.1.76). Catalysed by uroporphyrin-III C-methyltransferase / precorrin-2 dehydrogenase / sirohydrochlorin ferrochelatase: cobA.
- Isocitrate <=> Glyoxylate. Isocitrate <=> Succinate + Glyoxylate (R00479, EC 4.1.3.1). Catalysed by isocitrate/methylisocitrate lyase: aceA, F6B93_11655.
- 3-Phospho-D-glycerate <=> 3-Phosphonooxypyruvate. 3-Phospho-D-glycerate + NAD+ <=> 3-Phosphonooxypyruvate + NADH + H+ (R01513, EC 1.1.1.95). Catalysed by D-3-phosphoglycerate dehydrogenase / 2-oxoglutarate reductase: F6B93_04495, F6B93_06930, F6B93_19330.
- D-Fructose 6-phosphate <=> D-Fructose 1,6-bisphosphate. Diphosphate + D-Fructose 6-phosphate <=> Orthophosphate + D-Fructose 1,6-bisphosphate (R00764, EC 2.7.1.90). Catalysed by ATP-dependent phosphofructokinase / diphosphate-dependent phosphofructokinase: F6B93_06885, F6B93_21560.
- D-Ribose 5-phosphate <=> 5-Phospho-alpha-D-ribose 1-diphosphate. ATP + D-Ribose 5-phosphate <=> AMP + 5-Phospho-alpha-D-ribose 1-diphosphate (R01049, EC 2.7.6.1). Catalysed by ribose-phosphate pyrophosphokinase: F6B93_17780.
- L-Serine <=> O-Acetyl-L-serine. L-Serine + Acetyl-CoA <=> O-Acetyl-L-serine + CoA (R00586, EC 2.3.1.30). Catalysed by serine O-acetyltransferase: cysE (F6B93_14835).
- Hydrogen sulfide + O-Acetyl-L-serine <=> Acetate + L-Cysteine. O-Acetyl-L-serine + Hydrogen sulfide <=> L-Cysteine + Acetate (R00897, EC 2.5.1.47). Catalysed by cysteine synthase: cysK (F6B93_14830).
- L-Serine <=> 5,10-Methylenetetrahydromethanopterin. L-Serine + 5,6,7,8-Tetrahydromethanopterin <=> 5,10-Methylenetetrahydromethanopterin + Glycine + H2O (R09099, EC 2.1.2.1). Catalysed by glycine hydroxymethyltransferase: F6B93_00920, F6B93_17490.
- 2-Phospho-D-glycerate <=> 3-Phospho-D-glycerate (R01518, EC 5.4.2.11). Catalysed by 2,3-bisphosphoglycerate-dependent phosphoglycerate mutase: F6B93_03290.
- alpha-D-Glucose 6-phosphate <=> beta-D-Fructose 6-phosphate (R02740, EC 5.3.1.9). Catalysed by glucose-6-phosphate isomerase: F6B93_18370.
- Homogentisate <=> 4-Maleylacetoacetate. Homogentisate + Oxygen <=> 4-Maleylacetoacetate (R02519, EC 1.13.11.5). Catalysed by homogentisate 1,2-dioxygenase: F6B93_06145.
